Cofactor and Prosthetic Group Biosynthesis in an organism or community that the file does not name
Subsystem of SRR9275484.asm1 (Gibbons-Lab/2021_microbiome_course_data), a genome-scale metabolic model of an organism or community that the file does not name. It holds 111 reactions and 99 genes.
The model file names no subsystems; reactions are grouped by the subsystem or pathway that their identifiers have in BiGG, VMH, KEGG or MetaCyc, so a group may be only a fragment of its pathway.

1. 4-amino-4-deoxychorismate synthase, EC 2.6.1.85
   Chorismate + L-Glutamine → 4-amino-4-deoxychorismate + L-Glutamate  (cytosol)
   Genes: k141_19_32 or k141_82_8 or (k141_19_32 and k141_19_33) or (k141_19_32 and k141_82_8)

2. 4-aminobenzoate synthase, EC 4.1.3.38
   4-amino-4-deoxychorismate → 4-Aminobenzoate + H+ + Pyruvate  (cytosol)
   Genes: k141_19_32 or k141_82_8

3. Dihydropteroate synthase, EC 2.5.1.15
   4-Aminobenzoate + 6-hydroxymethyl-dihydropterin pyrophosphate → Dihydropteroate + Diphosphate  (cytosol)
   Genes: k141_112_55

4. Dihydrofolate synthase, EC 6.3.2.12, 6.3.2.17
   ATP + Dihydropteroate + L-Glutamate → ADP + 7,8-Dihydrofolate + H+ + Phosphate  (cytosol)
   Genes: k141_82_130

5. Dihydrofolate reductase, EC 1.5.1.3
   7,8-Dihydrofolate + H+ + NADPH ⇌ NADP+ + 5,6,7,8-Tetrahydrofolate  (cytosol)
   Genes: k141_31_31 or k141_98_96 or k141_98_97

6. 1-deoxy-D-xylulose 5-phosphate synthase, EC 2.2.1.7
   Glyceraldehyde 3-phosphate + H+ + Pyruvate → CO2 + 1-deoxy-D-xylulose 5-phosphate  (cytosol)
   Genes: k141_45_76 or k141_83_19

7. 1-deoxy-D-xylulose reductoisomerase, EC 1.1.1.267
   1-deoxy-D-xylulose 5-phosphate + H+ + NADPH → 2-C-methyl-D-erythritol 4-phosphate + NADP+  (cytosol)
   Genes: k141_99_35

8. 2-C-methyl-D-erythritol 4-phosphate cytidylyltransferase, EC 2.7.7.60
   2-C-methyl-D-erythritol 4-phosphate + CTP + H+ → 4-(cytidine 5'-diphospho)-2-C-methyl-D-erythritol + Diphosphate  (cytosol)
   Genes: k141_112_15 or k141_99_22

9. 4-(cytidine 5'-diphospho)-2-C-methyl-D-erythritol kinase, EC 2.7.1.148
   4-(cytidine 5'-diphospho)-2-C-methyl-D-erythritol + ATP → 2-phospho-4-(cytidine 5'-diphospho)-2-C-methyl-D-erythritol + ADP + H+  (cytosol)
   Genes: k141_86_49

10. 2-C-methyl-D-erythritol 2,4-cyclodiphosphate synthase, EC 4.6.1.12
   2-phospho-4-(cytidine 5'-diphospho)-2-C-methyl-D-erythritol → 2-C-methyl-D-erythritol 2,4-cyclodiphosphate + CMP  (cytosol)
   Genes: k141_99_22

11. 2C-methyl-D-erythritol 2,4 cyclodiphosphate dehydratase
   2-C-methyl-D-erythritol 2,4-cyclodiphosphate + NADH → 1-hydroxy-2-methyl-2-(E)-butenyl 4-diphosphate + H2O + NAD+  (cytosol)
   Genes: k141_64_16

12. 1-hydroxy-2-methyl-2-(E)-butenyl 4-diphosphate reductase (dmpp), EC 1.17.1.2
   1-hydroxy-2-methyl-2-(E)-butenyl 4-diphosphate + H+ + NADH → Dimethylallyl diphosphate + H2O + NAD+  (cytosol)
   Genes: k141_48_8 or k141_98_83

13. Dimethylallyltranstransferase, EC 2.5.1.1
   Dimethylallyl diphosphate + Isopentenyl diphosphate → Geranyl diphosphate + Diphosphate  (cytosol)
   Genes: k141_22_30 or k141_98_86

14. Geranyltranstransferase, EC 2.5.1.10
   Geranyl diphosphate + Isopentenyl diphosphate → Farnesyl diphosphate + Diphosphate  (cytosol)
   Genes: k141_22_30 or k141_73_280 or k141_98_86

15. Octaprenyl pyrophosphate synthase, EC 2.5.1.90
   Farnesyl diphosphate + 5 Isopentenyl diphosphate → All-trans-Octaprenyl diphosphate + 5 Diphosphate  (cytosol)
   Genes: k141_22_30

16. 1,4-dihydroxy-2-naphthoate octaprenyltransferase, EC 2.5.1.74
   1,4-Dihydroxy-2-naphthoate + H+ + All-trans-Octaprenyl diphosphate → 2-Demethylmenaquinol 8 + CO2 + Diphosphate  (cytosol)

17. S-adenosylmethione:2-demthylmenaquinole methyltransferase (menaquinone 8), EC 2.1.1.163
   2-Demethylmenaquinol 8 + S-Adenosyl-L-methionine → S-Adenosyl-L-homocysteine + H+ + Menaquinol 8  (cytosol)
   Genes: k141_67_15

18. Undecaprenyl diphosphate synthase, EC 2.5.1.31
   Farnesyl diphosphate + 8 Isopentenyl diphosphate + H+ → 8 Diphosphate + Undecaprenyl diphosphate  (cytosol)
   Genes: k141_73_280 or (k141_22_30 and k141_73_280)

19. 1-hydroxy-2-methyl-2-(E)-butenyl 4-diphosphate reductase (ipdp), EC 1.17.1.2
   1-hydroxy-2-methyl-2-(E)-butenyl 4-diphosphate + H+ + NADH → H2O + Isopentenyl diphosphate + NAD+  (cytosol)
   Genes: k141_48_8

20. Pyridoxine 5'-phosphate synthase
   1-deoxy-D-xylulose 5-phosphate + NAD+ + O-Phospho-4-hydroxy-L-threonine → CO2 + 2 H2O + H+ + NADH + Pyridoxine 5'-phosphate + Phosphate  (cytosol)
   Genes: k141_112_20 or k141_123_16 or (k141_112_20 and k141_123_16)

21. Pyridoxine 5'-phosphate oxidase, EC 1.4.3.5
   O2 + Pyridoxine 5'-phosphate → Hydrogen peroxide + Pyridoxal 5'-phosphate  (cytosol)
   Genes: k141_99_64

22. D-alanine transaminase
   D-Alanine + Pyridoxal 5'-phosphate → Pyridoxamine 5'-phosphate + Pyruvate  (cytosol)
   Genes: k141_21_113 or k141_33_83

23. Pyridoxamine 5'-phosphate oxidase, EC 1.4.3.5
   H2O + O2 + Pyridoxamine 5'-phosphate → Hydrogen peroxide + Ammonium + Pyridoxal 5'-phosphate  (cytosol)
   Genes: k141_99_64

24. Alanine transaminase
   L-Alanine + Pyridoxal 5'-phosphate → Pyridoxamine 5'-phosphate + Pyruvate  (cytosol)
   Genes: k141_21_113 or k141_33_83

25. Pyridoxal 5-phosphate phosphatase, EC 3.1.3.74
   H2O + Pyridoxal 5'-phosphate → Phosphate + Pyridoxal  (cytosol)
   Genes: k141_21_20

26. Pyridoxal 5-phosphate synthase, EC 4.3.3.6
   Glyceraldehyde 3-phosphate + L-Glutamine + D-Ribulose 5-phosphate ⇌ L-Glutamate + 3 H2O + H+ + Phosphate + Pyridoxal 5'-phosphate  (cytosol)

27. O-Phospho-4-hydroxy-L-threonine:2-oxoglutarate aminotransferase, EC 2.6.1.52
   L-Glutamate + 2-Oxo-3-hydroxy-4-phosphobutanoate ⇌ 2-Oxoglutarate + O-Phospho-4-hydroxy-L-threonine  (cytosol)
   Genes: k141_21_13

28. 2-oxoglutarate decarboxylase, EC 4.1.1.71
   2-Oxoglutarate + H+ + Thiamine diphosphate → CO2 + Succinate semialdehyde-thiamin diphosphate anion  (cytosol)
   Genes: k141_70_159

29. 2-succinyl-6-hydroxy-2,4-cyclohexadiene 1-carboxylate synthase
   Isochorismate + Succinate semialdehyde-thiamin diphosphate anion → 2-Succinyl-6-hydroxy-2,4-cyclohexadiene-1-carboxylate + Pyruvate + Thiamine diphosphate  (cytosol)
   Genes: k141_70_159

30. O-succinylbenzoate-CoA synthase, EC 4.2.1.113
   2-Succinyl-6-hydroxy-2,4-cyclohexadiene-1-carboxylate → H2O + O-Succinylbenzoate  (cytosol)

31. O-succinylbenzoate-CoA ligase, EC 6.2.1.26
   ATP + CoA + O-Succinylbenzoate → AMP + Diphosphate + O-Succinylbenzoyl-CoA  (cytosol)
   Genes: k141_122_104

32. 1,4-dihydroxy-2-napthoyl-CoA synthase
   H+ + O-Succinylbenzoyl-CoA → 1,4-dihydroxy-2-napthoyl-CoA + H2O  (cytosol)
   Genes: k141_70_158

33. 1,4-dihydroxy-2-napthoyl-CoA thioesterase
   1,4-dihydroxy-2-napthoyl-CoA + H2O → CoA + 1,4-Dihydroxy-2-naphthoate + H+  (cytosol)

34. Naphthoate synthase, EC 4.1.3.36
   O-Succinylbenzoyl-CoA → CoA + 1,4-Dihydroxy-2-naphthoate  (cytosol)
   Genes: k141_70_158

35. Thiamin pyrophosphatase, EC 3.6.1.-, 3.6.1.15
   H2O + Thiamine diphosphate → H+ + Phosphate + Thiamin monophosphate  (cytosol)
   Genes: k141_73_29

36. Thiamine-phosphate kinase, EC 2.7.4.16
   ATP + Thiamin monophosphate → ADP + Thiamine diphosphate  (cytosol)
   Genes: k141_51_12

37. 2-succinyl-5-enolpyruvyl-6-hydroxy-3-cyclohexene-1-carboxylate synthase, EC 2.2.1.9
   2-Oxoglutarate + H+ + Isochorismate → 2-succinyl-5-enolpyruvyl-6-hydroxy-3-cyclohexene-1-carboxylate + CO2  (cytosol)
   Genes: k141_70_159

38. 2-succinyl-6-hydroxy-2,4-cyclohexadiene 1-carboxylate synthase, EC 4.2.99.20
   2-succinyl-5-enolpyruvyl-6-hydroxy-3-cyclohexene-1-carboxylate → 2-Succinyl-6-hydroxy-2,4-cyclohexadiene-1-carboxylate + Pyruvate  (cytosol)
   Genes: k141_70_159

39. 4-Hydroxy-L-threonine synthase, EC 4.2.3.1
   H2O + O-Phospho-4-hydroxy-L-threonine → 4-Hydroxy-L-threonine + Phosphate  (cytosol)
   Genes: k141_0_39

40. 4-Hydroxy-L-threonine kinase, EC 2.7.1
   4-Hydroxy-L-threonine + ATP → ADP + H+ + O-Phospho-4-hydroxy-L-threonine  (cytosol)

41. Pyridoxine 5-phosphate phosphatase, EC 3.1.3.74
   H2O + Pyridoxine 5'-phosphate → Phosphate + Pyridoxine  (cytosol)
   Genes: k141_21_20

42. Pyridoxine kinase, EC 2.7.1.35
   ATP + Pyridoxine → ADP + H+ + Pyridoxine 5'-phosphate  (cytosol)
   Genes: k141_73_275

43. Thiazole phosphate synthesis
   ATP + L-Cysteine + 1-deoxy-D-xylulose 5-phosphate + L-Tyrosine → 4-Hydroxy-benzyl alcohol + 4-Methyl-5-(2-phosphoethyl)-thiazole + L-Alanine + AMP + CO2 + H2O + H+ + Diphosphate  (cytosol)
   Genes: k141_105_21 or k141_105_26 or k141_10_40 or k141_31_6 or (k141_105_21 and k141_10_40) or (k141_105_21 and k141_105_22 and k141_105_26) or (k141_105_21 and k141_105_22 and k141_105_26 and k141_105_28) or (k141_105_21 and k141_105_22 and k141_105_26 and k141_10_40)

44. Thiamine-phosphate diphosphorylase, EC 2.5.1.3
   2-Methyl-4-amino-5-hydroxymethylpyrimidine diphosphate + 4-Methyl-5-(2-phosphoethyl)-thiazole + H+ → Diphosphate + Thiamin monophosphate  (cytosol)
   Genes: k141_105_27 or k141_87_152

45. 8-amino-7-oxononanoate synthase, EC 2.3.1.47
   L-Alanine + H+ + Pimeloyl-CoA ⇌ 8-Amino-7-oxononanoate + CO2 + CoA  (cytosol)
   Genes: k141_37_51 or k141_49_13 or k141_73_192

46. Adenosylmethionine-8-amino-7-oxononanoate transaminase, EC 2.6.1.62
   8-Amino-7-oxononanoate + S-Adenosyl-L-methionine ⇌ S-Adenosyl-4-methylthio-2-oxobutanoate + 7,8-Diaminononanoate  (cytosol)
   Genes: k141_37_50

47. Dethiobiotin synthase, EC 6.3.3.3
   ATP + CO2 + 7,8-Diaminononanoate → ADP + Dethiobiotin + 3 H+ + Phosphate  (cytosol)
   Genes: k141_37_54

48. Biotin synthase (ala-L producing)
   L-Cysteine + Dethiobiotin ⇌ L-Alanine + Biotin + 2 H+  (cytosol)
   Genes: k141_37_49

49. Biotin synthase, EC 2.8.1.6
   Dethiobiotin + 2 Sulfur ⇌ Biotin + Hydrogen sulfide  (cytosol)
   Genes: k141_31_5 or k141_37_49

50. Biotin synthase, EC 2.8.1.6
   S-Adenosyl-L-methionine + Dethiobiotin + Sulfur → Biotin + 5'-Deoxyadenosine + H+ + L-Methionine  (cytosol)
   Genes: k141_37_49

51. 5'-deoxyadenosine nuclosidase
   5'-Deoxyadenosine + H2O → 5'-deoxyribose + Adenine  (cytosol)
   Genes: k141_73_211

52. DTBTST
   2 S-Adenosyl-L-methionine + Dethiobiotin + Sulfur → Biotin + 2 5'-Deoxyadenosine + 2 L-Methionine  (cytosol)
   Genes: k141_37_49

53. Adenosyl cobinamide kinase, EC 2.7.1.156
   Adenosyl cobinamide + ATP → Adenosyl cobinamide phosphate + ADP + H+  (cytosol)
   Genes: k141_49_28

54. 4-amino-2-methyl-5-phosphomethylpyrimidine synthetase
   5-amino-1-(5-phospho-D-ribosyl)imidazole + H2O + NAD+ → 4-Amino-2-methyl-5-phosphomethylpyrimidine + 2 Formate + 3 H+ + NADH  (cytosol)
   Genes: k141_105_25

55. Phosphomethylpyrimidine kinase, EC 2.7.4.7
   4-Amino-2-methyl-5-phosphomethylpyrimidine + ATP → 2-Methyl-4-amino-5-hydroxymethylpyrimidine diphosphate + ADP  (cytosol)
   Genes: k141_73_275 or k141_87_152

56. Aspartate 1-decarboxylase, EC 4.1.1.11, 4.1.1.15
   L-Aspartate + H+ → Beta-Alanine + CO2  (cytosol)
   Genes: k141_38_18 or k141_87_51

57. Pantothenate synthase, EC 6.3.2.1
   Beta-Alanine + ATP + (R)-Pantoate → AMP + H+ + (R)-Pantothenate + Diphosphate  (cytosol)
   Genes: k141_38_17

58. L-aspartate oxidase
   L-Aspartate + Ubiquinone-8 → H+ + Iminoaspartate + Ubiquinol-8  (cytosol)
   Genes: k141_73_62

59. Quinolinate synthase, EC 2.5.1.72
   Dihydroxyacetone phosphate + Iminoaspartate → 2 H2O + Phosphate + Quinolinate  (cytosol)
   Genes: k141_73_31

60. Nicotinate-nucleotide diphosphorylase (carboxylating), EC 2.4.2.19
   2 H+ + 5-Phospho-alpha-D-ribose 1-diphosphate + Quinolinate → CO2 + Nicotinate D-ribonucleotide + Diphosphate  (cytosol)
   Genes: k141_70_35

61. L-aspartate oxidase
   L-Aspartate + Menaquinone 8 → H+ + Iminoaspartate + Menaquinol 8  (cytosol)
   Genes: k141_73_62

62. L-aspartate oxidase, EC 1.5.99
   L-Aspartate + Fumarate → H+ + Iminoaspartate + Succinate  (cytosol)
   Genes: k141_73_62

63. L-aspartate oxidase, EC 1.4.3.16
   L-Aspartate + O2 → Hydrogen peroxide + H+ + Iminoaspartate  (cytosol)
   Genes: k141_73_62

64. 6-carboxyhexanoate-CoA ligase, EC 6.2.1.14
   ATP + CoA + Pimelate → AMP + Pimeloyl-CoA + Diphosphate  (cytosol)

65. 3,4-Dihydroxy-2-butanone-4-phosphate synthase, EC 4.1.99.12
   D-Ribulose 5-phosphate → 3,4-dihydroxy-2-butanone 4-phosphate + Formate  (cytosol)
   Genes: k141_31_16 or k141_39_20

66. Riboflavin synthase, EC 2.5.1.78, 2.5.1.9
   4-(1-D-Ribitylamino)-5-aminouracil + 3,4-dihydroxy-2-butanone 4-phosphate → 6,7-Dimethyl-8-(1-D-ribityl)lumazine + 2 H2O + Phosphate  (cytosol)
   Genes: k141_122_106 or k141_122_2 or (k141_122_106 and k141_122_2)

67. Riboflavin synthase, EC 2.5.1.9
   2 6,7-Dimethyl-8-(1-D-ribityl)lumazine → 4-(1-D-Ribitylamino)-5-aminouracil + Riboflavin C17H20N4O6  (cytosol)
   Genes: k141_122_106 or k141_122_2 or (k141_122_106 and k141_122_2)

68. Riboflavin kinase, EC 2.7.1.26
   ATP + Riboflavin C17H20N4O6 → ADP + FMN C17H19N4O9P + H+  (cytosol)
   Genes: k141_22_118

69. FMN adenylyltransferase, EC 2.7.7.2
   ATP + FMN C17H19N4O9P + H+ → FAD + Diphosphate  (cytosol)
   Genes: k141_22_118

70. FMN reductase, EC 1.5.1.-, 1.5.1.38, 1.5.1.39
   FMN C17H19N4O9P + H+ + NADPH → Reduced FMN + NADP+  (cytosol)

71. 2 3 dihydroxybenzoylserine hydrolase
   2,3-dihydroxybenzoylserine + H2O → 2,3-Dihydroxybenzoate + L-Serine  (cytosol)

72. 2,3-dihydro-2,3-dihydroxybenzoate dehydrogenase, EC 1.3.1.28
   2,3-Dihydro-2,3-dihydroxybenzoate + NAD+ ⇌ 2,3-Dihydroxybenzoate + H+ + NADH  (cytosol)
   Genes: k141_31_31

73. 1-Deoxy-D-xylulose kinase, EC 2.7.1
   ATP + 1-deoxy-D-xylulose → ADP + 1-deoxy-D-xylulose 5-phosphate + H+  (cytosol)
   Genes: k141_87_119

74. Erythrose 4-phosphate dehydrogenase, EC 1.2.1.72
   D-Erythrose 4-phosphate + H2O + NAD+ ⇌ 4-Phospho-D-erythronate + 2 H+ + NADH  (cytosol)
   Genes: k141_121_50

75. Erythronate 4-phosphate (4per) dehydrogenase, EC 1.1.1.290
   4-Phospho-D-erythronate + NAD+ ⇌ H+ + NADH + 2-Oxo-3-hydroxy-4-phosphobutanoate  (cytosol)
   Genes: k141_110_5 or k141_73_118

76. GDP diphosphokinase, EC 2.7.6.5
   ATP + GDP → AMP + H+ + Guanosine 3',5'-bis(diphosphate)  (cytosol)
   Genes: k141_37_36 or k141_98_60

77. Guanosine-3',5'-bis(diphosphate) 3'-diphosphatase, EC 3.1.7.2
   H2O + Guanosine 3',5'-bis(diphosphate) → GDP + Diphosphate  (cytosol)
   Genes: k141_54_21 or k141_98_60

78. Glutathione oxidoreductase, EC 1.8.1.7
   Oxidized glutathione + H+ + NADPH ⇌ 2 Reduced glutathione + NADP+  (cytosol)
   Genes: k141_70_163

79. Glutathione hydralase (periplasmic), EC 3.4.19.13
   Reduced glutathione + H2O → Cys Gly + L-Glutamate  (periplasm)

80. GTP cyclohydrolase I, EC 3.5.4.16
   GTP + H2O → 2-Amino-4-hydroxy-6-(erythro-1,2,3-trihydroxypropyl)dihydropteridine triphosphate + Formate + H+  (cytosol)
   Genes: k141_112_7

81. Dihydroneopterin triphosphate pyrophosphatase, EC 3.6.1.67
   2-Amino-4-hydroxy-6-(erythro-1,2,3-trihydroxypropyl)dihydropteridine triphosphate + H2O → Dihydroneopterin monophosphate + H+ + Diphosphate  (cytosol)
   Genes: k141_0_2 or k141_10_69 or k141_26_71 or k141_38_21

82. Dihydroneopterin monophosphate dephosphorylase, EC 3.6.1.-
   Dihydroneopterin monophosphate + H2O → Dihydroneopterin + Phosphate  (cytosol)
   Genes: k141_0_2 or k141_26_71

83. Dihydroneopterin aldolase reversible, EC 4.1.2.25
   Dihydroneopterin ⇌ 6-hydroxymethyl dihydropterin + Glycolaldehyde  (cytosol)
   Genes: k141_107_67 or k141_21_105

84. 6-hydroxymethyl-dihydropterin pyrophosphokinase, EC 2.7.6.3
   6-hydroxymethyl dihydropterin + ATP → 6-hydroxymethyl-dihydropterin pyrophosphate + AMP + H+  (cytosol)
   Genes: k141_112_55 or k141_73_4

85. GTP cyclohydrolase II (25drapp), EC 3.5.4.25
   GTP + 3 H2O → 2,5-Diamino-6-(ribosylamino)-4-(3H)-pyrimidinone 5'-phosphate + Formate + 2 H+ + Diphosphate  (cytosol)
   Genes: k141_39_20

86. Diaminohydroxyphosphoribosylaminopryrimidine deaminase (25drapp), EC 3.5.4.26
   2,5-Diamino-6-(ribosylamino)-4-(3H)-pyrimidinone 5'-phosphate + H2O + H+ → 5-Amino-6-(5'-phosphoribosylamino)uracil + Ammonium  (cytosol)
   Genes: k141_73_282

87. 5-amino-6-(5-phosphoribosylamino)uracil reductase, EC 1.1.1.193
   5-Amino-6-(5'-phosphoribosylamino)uracil + H+ + NADPH → 5-Amino-6-(5'-phosphoribitylamino)uracil + NADP+  (cytosol)
   Genes: k141_73_282

88. Pyrimidine phosphatase, EC 3.1.3.-, 3.1.3.104
   5-Amino-6-(5'-phosphoribitylamino)uracil + H2O → 4-(1-D-Ribitylamino)-5-aminouracil + Phosphate  (cytosol)
   Genes: k141_116_46 or k141_123_21 or (k141_122_106 and k141_122_2)

89. GTP diphosphokinase, EC 2.7.6.5
   ATP + GTP → AMP + Guanosine 3'-diphosphate 5'-triphosphate + H+  (cytosol)
   Genes: k141_37_36 or k141_98_60

90. Guanosine 3'-diphosphate 5'-triphosphate 3'-diphosphatase, EC 3.1.7.2
   Guanosine 3'-diphosphate 5'-triphosphate + H2O → GTP + Diphosphate  (cytosol)
   Genes: k141_54_21 or k141_98_60

91. Guanosine-5'-triphosphate,3'-diphosphate diphosphatase, EC 3.6.1.11, 3.6.1.40
   Guanosine 3'-diphosphate 5'-triphosphate + H2O → H+ + Phosphate + Guanosine 3',5'-bis(diphosphate)  (cytosol)
   Genes: k141_26_38

92. Hydroxyethylthiazole kinase, EC 2.7.1.50
   4-Methyl-5-(2-hydroxyethyl)-thiazole + ATP → 4-Methyl-5-(2-phosphoethyl)-thiazole + ADP + H+  (cytosol)
   Genes: k141_105_27 or k141_112_16 or k141_31_6

93. Hydroxymethylpyrimidine kinase (ATP), EC 2.7.1.49
   4-Amino-5-hydroxymethyl-2-methylpyrimidine + ATP → 4-Amino-2-methyl-5-phosphomethylpyrimidine + ADP + H+  (cytosol)
   Genes: k141_87_152

94. Isochorismate synthase, EC 5.4.4.2
   Chorismate ⇌ Isochorismate  (cytosol)
   Genes: k141_70_159 or k141_70_160

95. Isochorismatase, EC 3.3.2.1
   H2O + Isochorismate → 2,3-Dihydro-2,3-dihydroxybenzoate + Pyruvate  (cytosol)

96. 3-methyl-2-oxobutanoate hydroxymethyltransferase, EC 2.1.2.11
   3-Methyl-2-oxobutanoate + H2O + 5,10-Methylenetetrahydrofolate → 2-Dehydropantoate + 5,6,7,8-Tetrahydrofolate  (cytosol)
   Genes: k141_37_20

97. 2-dehydropantoate 2-reductase, EC 1.1.1.169
   2-Dehydropantoate + H+ + NADPH → NADP+ + (R)-Pantoate  (cytosol)
   Genes: k141_54_4

98. NAD diphosphatase, EC 3.6.1.22, 3.6.1.9
   H2O + NAD+ → AMP + 2 H+ + NMN  (cytosol)
   Genes: k141_21_76 or k141_38_21

99. Nicotinamide-nucleotide adenylyltransferase, EC 2.7.7.1, 2.7.7.18
   ATP + H+ + NMN → NAD+ + Diphosphate  (cytosol)
   Genes: k141_99_26

100. Nicotinamide-nucleotide amidase, EC 3.5.1.42
   H2O + NMN → Ammonium + Nicotinate D-ribonucleotide  (cytosol)
   Genes: k141_21_50

101. NAD kinase, EC 2.7.1.23
   ATP + NAD+ → ADP + H+ + NADP+  (cytosol)
   Genes: k141_112_21

102. NAD synthase (nh3), EC 6.3.1.5, 6.3.5.1
   ATP + Deamino-NAD+ + Ammonium → AMP + H+ + NAD+ + Diphosphate  (cytosol)
   Genes: k141_70_25

103. Phosphopantothenate-cysteine ligase, EC 6.3.2.5
   D-4'-Phosphopantothenate + CTP + L-Cysteine → N-((R)-4-Phosphopantothenoyl)-L-cysteine + CMP + H+ + Diphosphate  (cytosol)
   Genes: k141_38_8

104. Phosphopantothenoylcysteine decarboxylase, EC 4.1.1.36
   N-((R)-4-Phosphopantothenoyl)-L-cysteine + H+ → CO2 + Pantetheine 4'-phosphate  (cytosol)
   Genes: k141_38_8

105. Pantetheine-phosphate adenylyltransferase, EC 2.7.7.3
   ATP + H+ + Pantetheine 4'-phosphate → Dephospho-CoA + Diphosphate  (cytosol)
   Genes: k141_22_53

106. Dephospho-CoA kinase, EC 2.7.1.24
   ATP + Dephospho-CoA → ADP + CoA + H+  (cytosol)
   Genes: k141_62_48

107. Pyridoxamine kinase, EC 2.7.1.35
   ATP + Pyridoxamine → ADP + H+ + Pyridoxamine 5'-phosphate  (cytosol)
   Genes: k141_73_275

108. L threonine phosphate decarboxylase, EC 4.1.1.81
   H+ + L-Threonine O-3-phosphate → D-1-Aminopropan-2-ol O-phosphate + CO2  (cytosol)
   Genes: k141_73_219 or k141_96_7

109. Tyrosine lyase, EC 4.1.99.19
   S-Adenosyl-L-methionine + NADPH + L-Tyrosine → P-Cresol + 5'-Deoxyadenosine + Dehydroglycine + H+ + L-Methionine + NADP+  (cytosol)
   Genes: k141_105_26

110. Iron-sulfur cluster damage (peroxide, spontaneous)
   2 [4Fe-4S] iron-sulfur cluster + Hydrogen peroxide + 2 H+ → 2 [3Fe-4S] damaged iron-sulfur cluster + 2 Iron (Fe3+) + 2 H2O  (cytosol)
   Genes: none (spontaneous)

111. Iron-sulfur cluster repair
   [3Fe-4S] damaged iron-sulfur cluster + Fe2+ → [4Fe-4S] iron-sulfur cluster  (cytosol)
   Genes: k141_26_27